A KEGG organism pathway
Organism: Chryseobacterium sp. 3008163 (Prokaryotes > Bacteria > Bacteroidota > Chryseobacterium)
Projected from a reference pathway through KEGG orthologs, so not all of it need apply to this organism.
Only part of this genome's gene assignments is listed here.

[Reaction sequence 1]
1) Chorismate => Anthranilate. Chorismate + Ammonia <=> Anthranilate + Pyruvate + H2O (R00985, EC 4.1.3.27). Catalysed by anthranilate synthase component I: EAG08_02955; anthranilate synthase component II: EAG08_02960. Alternatively: Chorismate + L-Glutamine <=> Anthranilate + Pyruvate + L-Glutamate (R00986, EC 4.1.3.27). Catalysed by anthranilate synthase component I: EAG08_02955; anthranilate synthase component II: EAG08_02960.
2) Anthranilate <=> N-(5-Phospho-D-ribosyl)anthranilate. N-(5-Phospho-D-ribosyl)anthranilate + Diphosphate <=> Anthranilate + 5-Phospho-alpha-D-ribose 1-diphosphate (R01073, EC 2.4.2.18). Catalysed by anthranilate phosphoribosyltransferase: trpD (EAG08_02970).
3) N-(5-Phospho-D-ribosyl)anthranilate <=> 1-(2-Carboxyphenylamino)-1-deoxy-D-ribulose 5-phosphate (R03509, EC 5.3.1.24). Catalysed by phosphoribosylanthranilate isomerase: EAG08_02980.
4) 1-(2-Carboxyphenylamino)-1-deoxy-D-ribulose 5-phosphate <=> Indoleglycerol phosphate. 1-(2-Carboxyphenylamino)-1-deoxy-D-ribulose 5-phosphate <=> Indoleglycerol phosphate + CO2 + H2O (R03508, EC 4.1.1.48). Catalysed by indole-3-glycerol phosphate synthase: trpC (EAG08_02975).
5) Indoleglycerol phosphate <=> L-Tryptophan. L-Serine + Indoleglycerol phosphate <=> L-Tryptophan + D-Glyceraldehyde 3-phosphate + H2O (R02722, EC 4.2.1.20). Catalysed by tryptophan synthase alpha chain: EAG08_02995; tryptophan synthase beta chain: trpB (EAG08_02990).

[Reaction sequence 2]
1) Chorismate <=> Prephenate (R01715, EC 5.4.99.5). Catalysed by chorismate mutase: EAG08_20275.
2) Prephenate => Phenylpyruvate. Prephenate <=> Phenylpyruvate + H2O + CO2 (R01373, EC 4.2.1.51). Catalysed by prephenate dehydratase: pheA (EAG08_02500).
3) Phenylpyruvate <=> L-Phenylalanine. L-Phenylalanine + 2-Oxoglutarate <=> Phenylpyruvate + L-Glutamate (R00694, EC 2.6.1.1, 2.6.1.9). Catalysed by aspartate aminotransferase: EAG08_14920, EAG08_19975, EAG08_20455; histidinol-phosphate aminotransferase: hisC (EAG08_21145).

[Further reactions]
2-Dehydro-3-deoxy-D-arabino-heptonate 7-phosphate => 3-Dehydroquinate. 2-Dehydro-3-deoxy-D-arabino-heptonate 7-phosphate <=> 3-Dehydroquinate + Orthophosphate (R03083, EC 4.2.3.4). Catalysed by 3-dehydroquinate synthase: aroB (EAG08_20550).
3-Dehydroquinate <=> 3-Dehydroshikimate. 3-Dehydroquinate <=> 3-Dehydroshikimate + H2O (R03084, EC 4.2.1.10). Catalysed by 3-dehydroquinate dehydratase II: EAG08_09260.
Shikimate 3-phosphate <=> 5-O-(1-Carboxyvinyl)-3-phosphoshikimate. Phosphoenolpyruvate + Shikimate 3-phosphate <=> Orthophosphate + 5-O-(1-Carboxyvinyl)-3-phosphoshikimate (R03460, EC 2.5.1.19). Catalysed by 3-phosphoshikimate 1-carboxyvinyltransferase: EAG08_13315.
5-O-(1-Carboxyvinyl)-3-phosphoshikimate => Chorismate. 5-O-(1-Carboxyvinyl)-3-phosphoshikimate <=> Chorismate + Orthophosphate (R01714, EC 4.2.3.5). Catalysed by chorismate synthase: EAG08_07460.
3-(4-Hydroxyphenyl)pyruvate <=> L-Tyrosine. L-Tyrosine + 2-Oxoglutarate <=> 3-(4-Hydroxyphenyl)pyruvate + L-Glutamate (R00734, EC 2.6.1.1, 2.6.1.9). Catalysed by aspartate aminotransferase: EAG08_14920, EAG08_19975, EAG08_20455; histidinol-phosphate aminotransferase: hisC.
L-Arogenate => L-Phenylalanine. L-Arogenate <=> L-Phenylalanine + H2O + CO2 (R00691, EC 4.2.1.51). Catalysed by prephenate dehydratase: pheA.
Indoleglycerol phosphate <=> Indole. Indoleglycerol phosphate <=> Indole + D-Glyceraldehyde 3-phosphate (R02340, EC 4.2.1.20). Catalysed by tryptophan synthase alpha chain: EAG08_02995; tryptophan synthase beta chain: trpB.
Indole => L-Tryptophan. L-Serine + Indole <=> L-Tryptophan + H2O (R00674, EC 4.2.1.20). Catalysed by tryptophan synthase alpha chain: EAG08_02995; tryptophan synthase beta chain: trpB.

This pathway is Phenylalanine, tyrosine and tryptophan biosynthesis - Chryseobacterium sp. 3008163.
KEGG pathway chrs00400
Class: Metabolism > Amino acid metabolism

[Modules complete in this genome]
Tryptophan biosynthesis, chorismate => tryptophan (M00023)
